One subsystem of blankName (saracardoso/Metabolic_Models), a genome-scale metabolic model of Homo sapiens: 21 reactions and 45 genes.

- ATP + CoA + propanoate -> AMP + PPi + propanoyl-CoA in the cytosol. MAR00153 (EC 6.2.1.17, 6.2.1.1, 3.1.2.2), encoded by ACSS3 or ACSS2 or ACSS1. PMID 11013297, 11013297, 10843999, 11150295, 1924964, 2009071, 7341659. Rhea 20374, 20373; KEGG R00925; MetaNetX MNXR106753, MNXR95222. Closed in the default model.
- AMP + H+ + propanoyl-CoA -> CoA + propinol adenylate in the cytosol. MAR04331 (EC 6.2.1.17, 6.2.1.1), encoded by ACSS3 or ACSS2 or ACSS1. PMID 10843999, 1924964, 2009071, 2884217, 7341659. KEGG R00926; MetaNetX MNXR105315, MNXR106754. Closed in the default model.
- H2O + OAA + propanoyl-CoA -> 2-methylcitrate + CoA + H+ in the cytosol. MAR08078, no gene assigned. Rhea 57493, 57492; KEGG R00931; MetaNetX MNXR101417.
- 2-oxobutyrate + CoA + NAD+ -> CO2 + NADH + propanoyl-CoA in the mitochondria. MAR03800 (EC 1.2.7.2), encoded by BCKDHB and DLD and DBT and BCKDHA. PMID 2649080, 283398, 3718468, 9381974. MetaNetX MNXR102133. Closed in the default model.
- FAD + propanoyl-CoA -> acrylyl-CoA + FADH2 in the mitochondria. MAR03212 (EC 1.3.99.3), encoded by ACAD10 or ACADM or ACADS or ACAD8 or ACAD9 or ACADSB or ACAD11. KEGG R00924; MetaNetX MNXR103101.
- AMP + PPi + propanoyl-CoA -> ATP + CoA + propanoate in the mitochondria. MAR03797 (EC 6.2.1.17), encoded by ACSS3 or ACSS2 or ACSS1. PMID 10843999, 11150295, 1924964, 2009071, 7341659. Rhea 20376, 20373; KEGG R00925; MetaNetX MNXR106753, MNXR95222. Closed in the default model.
- ATP + H+ + propanoate -> PPi + propinol adenylate in the mitochondria. MAR04460 (EC 6.2.1.1, 6.2.1.17), encoded by ACSS3 or ACSS2 or ACSS1. PMID 10843999, 1924964, 2009071, 2884217, 7341659. KEGG R01354; MetaNetX MNXR105322, MNXR106947. Closed in the default model.
- 2 propanoyl-CoA <-> CoA + 2-Methyl-3-Oxo-Valeryl Coenzyme A in the mitochondria. Formation of 2-Methyl-3-Oxo-Valeryl Coa (EC 2.3.1.9), encoded by ACAT1.
- H2O + 2-Methyl-3-Oxo-Valeryl Coenzyme A -> CoA + H+ + 2-Methyl-3-Oxo-Valerate in the mitochondria. Formation of 2-Methyl-3-Oxo-Valerate, no gene assigned.
- H+ + malonyl-CoA -> acetyl-CoA + CO2 in the cytosol. MAR04105 (EC 4.1.1.9), encoded by MLYCD. PMID 101148, 10455107, 15003260, 4180063, 4731972, 5578610, 9869665. Rhea 18782, 18781; KEGG R00233; MetaNetX MNXR101412. Closed in the default model.
- H+ + malonyl-CoA -> acetyl-CoA + CO2 in the mitochondria. MAR04106 (EC 4.1.1.9), encoded by MLYCD. PMID 101148, 10455107, 15003260, 4180063, 4731972, 5578610, 9869665. Rhea 18782, 18781; KEGG R00233; MetaNetX MNXR101412. Closed in the default model.
- H+ + malonyl-CoA -> acetyl-CoA + CO2 in the peroxisome. MAR04107 (EC 4.1.1.9), encoded by MLYCD. PMID 101148, 10455107, 15003260, 4180063, 4731972, 5578610, 9869665. Rhea 18782, 18781; KEGG R00233; MetaNetX MNXR101412. Closed in the default model.
- ATP + H+ + propanoate -> PPi + propinol adenylate in the cytosol. MAR04459 (EC 6.2.1.1, 6.2.1.17), encoded by ACSS3 or ACSS2 or ACSS1. PMID 10843999, 1924964, 2009071, 2884217, 7341659. KEGG R01354; MetaNetX MNXR105322, MNXR106947. Closed in the default model.
- acetoacetate + H+ -> acetone + CO2 in the mitochondria. MAR04464 (EC 4.1.1.4), no gene assigned. PMID 4076528, 4624981, 963888. Rhea 19730, 19729; KEGG R01366; MetaNetX MNXR95442.
- 3-hydroxypropionyl-CoA + H2O -> CoA + H+ + hydracrylate in the mitochondria. MAR04741 (EC 3.1.2.4), encoded by HIBCH. PMID 10989434, 8188708, 8824301. KEGG R03158; MetaNetX MNXR94900.
- hydracrylate + NAD+ -> 3-oxopropanoate + H+ + NADH in the mitochondria. MAR04497 (EC 1.1.1.59), encoded by DHCR24. PMID 13672942. KEGG R01608; MetaNetX MNXR94902.
- 3-oxopropanoate + CoA + NAD+ -> acetyl-CoA + CO2 + NADH in the mitochondria. MAR04282 (EC 1.2.1.18, 1.2.1.27), encoded by ALDH6A1. PMID 10989432, 1527093, 2768248, 4285894. Rhea 22993, 22992; KEGG R00705; MetaNetX MNXR101665. Closed in the default model.
- 2 H+ + malonyl-CoA + NADPH <-> H2O + NADP+ + 3-oxopropionyl-CoA in the mitochondria. MAR09803, no gene assigned. KEGG R00744; MetaNetX MNXR102146.
- 3-hydroxypropionyl-CoA + NADP+ <-> H+ + NADPH + 3-oxopropionyl-CoA in the mitochondria. MAR09804 (EC 1.1.1.-), encoded by HSD17B14 or HSD3B7 or DHRS2 or HTATIP2 or RDH10 or MDH1B or RDH12 or CBR4 or CTBP1 or RDH13 or BDH2 or HSD11B1L or SDR9C7 or SDR16C5 or HSD11B2 or SDR42E2 or SDR42E1 or WWOX or AKR1C1 or ADH5 or AKR1B10 or HSD17B11 or AKR1C4 or HSD17B8 or AKR1B15 or RDH14. KEGG R04919; MetaNetX MNXR100685.
- ATP + CoA + propanoate -> ADP + Pi + propanoyl-CoA in the cytosol. Acetate Coenzyme A Ligase (ADP-Forming) (EC 6.2.1.13), encoded by ACSS2. PMID 10843999. Rhea 29844, 29843; MetaNetX MNXR95221. Closed in the default model.
- H+ + NADH + 2-Methyl-3-Oxo-Valerate <-> NAD+ + 2-Methyl-3-Hydroxy-Valerate in the cytosol. Formation of 2-Methyl-3-Hydroxy-Valerate, no gene assigned.

Subsystem: Propanoate metabolism